One subsystem of B2M06 (sirno/niche_expansion_data), a genome-scale metabolic model of an organism or community that the file does not name: 9 reactions and 5 genes.
The model file names no subsystems; reactions are grouped by the subsystem or pathway that their identifiers have in BiGG, VMH, KEGG or MetaCyc, so a group may be only a fragment of its pathway.

- L-Glutamine + 5-[(5-phospho-1-deoxyribulos-1-ylamino)methylideneamino]-1-(5-phosphoribosyl)imidazole-4-carboxamide => 5-Amino-1-(5-Phospho-D-ribosyl)imidazole-4-carboxamide + D-erythro-1-(Imidazol-4-yl)glycerol 3-phosphate + L-Glutamate + 2 H+ in the cytosol. Imidazole glycerol 3 phosphate synthase (EC 2.4.2.-, 4.1.3.-, 4.3.2.), encoded by SEED_fig_6666666_289159_peg_3144.
- L-Glutamate + 3-(Imidazol-4-yl)-2-oxopropyl phosphate => 2-Oxoglutarate + H+ + L-Histidinol phosphate in the cytosol. Histidinol phosphate transaminase (EC 2.6.1.9), encoded by SEED_fig_6666666_289159_peg_1843.
- CoA + NAD+ + S Methylmalonate semialdehyde => CO2 + NADH + Propanoyl-CoA in the cytosol. Methylmalonate semialdehyde dehydrogenase  acylating, no gene assigned.
- H+ + H2O + 1-(5-Phosphoribosyl)-AMP => 1-(5-Phosphoribosyl)-5-[(5-phosphoribosylamino)methylideneamino]imidazole-4-carboxamide in the cytosol. Phosphoribosyl AMP cyclohydrolase (EC 3.5.4.19), encoded by SEED_fig_6666666_289159_peg_3145.
- H2O + S-Ribosyl-L-homocysteine => L-Homocysteine + D-Ribose in the cytosol. 5 deoxyribos 5 ylhomocysteinase (EC 4.4.1.21), no gene assigned.
- O-Succinyl-L-homoserine + Methanethiol => H+ + L-Methionine + Succinate in the cytosol. O succinylhomoserine lyase  methanethiol (EC 4.2.99.9), no gene assigned.
- Hydrogen peroxide + L-Methionine => H2O + L Methionine S oxide in the cytosol. L methionine S oxide reductase  H2O2, encoded by SEED_fig_6666666_289159_peg_296.
- Reduced thioredoxin + L Methionine S oxide => H2O + L-Methionine + Oxidized thioredoxin in the cytosol. L methionine S oxide reductase  trdrd (EC 1.8.4.13, 1.8.4.14), encoded by SEED_fig_6666666_289159_peg_296.
- L-Cysteine + H2O => H+ + Hydrogen sulfide + Ammonium + Pyruvate in the cytosol. Tryptophanase  L cysteine (EC 4.4.1.1, 4.4.1.28, 4.4.1.8), encoded by SEED_fig_6666666_289159_peg_2523.

Genes: SEED_fig_6666666_289159_peg_1843, SEED_fig_6666666_289159_peg_3144, SEED_fig_6666666_289159_peg_296, SEED_fig_6666666_289159_peg_3145, SEED_fig_6666666_289159_peg_2523

Subsystem: Amino acids and related molecules